Brassinosteroid biosynthesis in Salinispora tropica (strain ATCC BAA-916 / DSM 44818 / CNB-440)
Subsystem of Path2Models BMID000000141604, a genome-scale metabolic model of Salinispora tropica (strain ATCC BAA-916 / DSM 44818 / CNB-440). It holds 1 reaction and 1 gene.
The model assigns no subsystems; reactions are grouped by the KEGG pathway of their KEGG reaction, so a group may be only a fragment of its pathway. Arrows are two-way because the pipeline did not curate directions.

- H(+) + NADH(2-) + campest-4-en-3-one <-> campest-4-en-3beta-ol + NAD(+) in the intracellular. 3-beta-hydroxysteroid dehydrogenase (EC 1.1.1.-, 1.1.1.145), encoded by MetaCyc_GI49_1161_MONOMER.